iCZ946 (ecunha1996/model_analysis), a genome-scale metabolic model of an organism or community that the file does not name: subsystems with one or two reactions

Protein synthesis
- L-Asparagine → protein-linked asparagine residue (N-glycosylation site) + H2O in the cytoplasm. incorporation of asn-L residue into a protein, no gene assigned.

ATP maintenance
- ATP + H2O → ADP + H+ + Phosphate in the cytoplasm. Non-growth associated ATP maintenance, no gene assigned.

High-mannose type N-glycan biosynthesis
- Asn(-b1)GlcNAc(4-b1)GlcNAc(4-b1)Man[(6-a1)Man[(6-a1)Man(2-a1)Man](3-a1)Man(2-a1)Man](3-a1)Man(2-a1)Man(2-a1)Man + H2O → Asn(-b1)GlcNAc(4-b1)GlcNAc(4-b1)Man[(6-a1)Man[(6-a1)Man(2-a1)Man](3-a1)Man](3-a1)Man(2-a1)Man(2-a1)Man + D-Mannose in the cytoplasm. mannosyl-oligosaccharide 1,2-alpha-mannosidase (asnglcnacglcnacman(man(manman)man)manmanman) (EC 3.2.1.113), no gene assigned.

Linoleic acid metabolism
- linoleic acid (all cis C18:2) n-6 + O2 → (9Z,11E)-(13S)-13-Hydroperoxyoctadeca-9,11-dienoic acid in the cytoplasm. linoleate 13-lipoxygenase (EC 1.13.11.12), encoded by GL433835.1.92.
- H+ + linoleic acid (all cis C18:2) n-6 + Nicotinamide adenine dinucleotide - reduced + O2 → 2 H2O + gamma-linolenic acid + Nicotinamide adenine dinucleotide in the cytoplasm. linoleoyl-CoA delta6-desaturase (EC 1.14.19.3), encoded by (maker_Scaffold_1346-augustus-gene-0.80) or (maker_Scaffold_978-augustus-gene-0.11).

Methane metabolism
- Carbon monoxide + Flavin adenine dinucleotide oxidized + H2O ⇌ CO2 + Flavin adenine dinucleotide reduced in the cytoplasm. carbon-monoxide:acceptor oxidoreductase (EC 1.2.99.2), no gene assigned.
- H2O + Methylamine + O2 ⇌ Formaldehyde + Hydrogen peroxide + Ammonium in the cytoplasm. methylamine:oxygen oxidoreductase (deaminating) (copper-containing) (EC 1.4.3.21), encoded by maker_Scaffold_243-augustus-gene-0.221.

O-Glycan biosynthesis
- 2-Oxoglutarate + O2 + L-Proline → trans-4-Hydroxy-L-proline (protein-linked) + CO2 + Succinate in the cytoplasm. prolyl 4-hydroxylase (EC 1.14.11.2), encoded by (genemark_Scaffold_1323-abinit-gene-0.14) or (genemark_Scaffold_1526-abinit-gene-0.22) or (genemark_Scaffold_313-abinit-gene-0.13) or (genemark_Scaffold_41-abinit-gene-0.38) or (maker_Scaffold_1323-snap-gene-0.54).

Tryptophan metabolism
- O2 + L-Tryptophan → L-Formylkynurenine in the cytoplasm. L-tryptophan:oxygen 2,3-oxidoreductase (decyclizing) (EC 1.13.11.52), no gene assigned.

Lysine degradation
- 2 H+ + Nicotinamide adenine dinucleotide phosphate - reduced + 2amad-L → H2O + Nicotinamide adenine dinucleotide phosphate + 2am6sa in the cytoplasm. L-2-Aminoadipate-6-semialdehyde:NADP+ 6-oxidoreductase (EC 1.2.1.31), encoded by maker_Scaffold_1239-augustus-gene-0.38.
- 2 H+ + Nicotinamide adenine dinucleotide - reduced + 2amad-L → H2O + Nicotinamide adenine dinucleotide + 2am6sa in the cytoplasm. L-2-Aminoadipate-6-semialdehyde:NADP+ 6-oxidoreductase (EC 1.2.1.31), encoded by maker_Scaffold_1239-augustus-gene-0.38.